Toluene degradation in Corynebacterium efficiens (strain DSM 44549 / YS-314 / AJ 12310 / JCM 11189 / NBRC 100395)
Subsystem of Path2Models BMID000000141071, a genome-scale metabolic model of Corynebacterium efficiens (strain DSM 44549 / YS-314 / AJ 12310 / JCM 11189 / NBRC 100395). It holds 5 reactions and 5 genes.
The model assigns no subsystems; reactions are grouped by the KEGG pathway of their KEGG reaction, so a group may be only a fragment of its pathway. Arrows are two-way because the pipeline did not curate directions.

- H(+) + 3-methyl-cis,cis-muconate <=> 4-carboxylatomethyl-4-methylbut-2-en-1,4-olide(1-) in the intracellular. 4-Methylmuconolactone lyase (decyclizing) (EC 5.5.1.1, 5.5.1.7), encoded by CE2303.
- 2 H(+) + 3-methyl-cis,cis-muconate <=> dioxygen + 4-methylcatechol in the intracellular. 4-Methylcatechol:oxygen 1,2-oxidoreductase(decyclizing) (EC 1.13.11.1), encoded by CE2304.
- H(+) + 3-methyl-cis,cis-muconate <=> 4-carboxylatomethyl-3-methylbut-2-en-1,4-olide(1-) in the intracellular. muconate cycloisomerase (EC 5.5.1.1), encoded by CE2303.
- H(+) + NADH(2-) + benzaldehyde <=> benzyl alcohol + NAD(+) in the intracellular. Aromatic alcohol:NAD+ oxidoreductase (EC 1.1.1.1, 1.1.1.245, 1.1.1.90), encoded by MetaCyc_GJW8_1006_MONOMER or MetaCyc_GJW8_1007_MONOMER.
- H2O + (E)-2-benzylidenesuccinyl-CoA(5-) <=> 2-carboxymethyl-3-hydroxyphenylpropionyl-CoA in the intracellular. R05599 (EC 4.2.1.-), encoded by MetaCyc_GJW8_685_MONOMER.